A KEGG organism pathway
Organism: Mycoplasmoides pneumoniae 309 (Prokaryotes > Bacteria > Mycoplasmatota > Mycoplasmoides)
Projected from a reference pathway through KEGG orthologs, so not all of it need apply to this organism.

## Reaction sequence 1 (genes listed for only part of it)
Step 1: Tetrahydrofolate => 5,10-Methylenetetrahydrofolate. 5,10-Methylenetetrahydrofolate + Glycine + H2O <=> Tetrahydrofolate + L-Serine (R00945, EC 2.1.2.1). Catalysed by glycine hydroxymethyltransferase: glyA (MPNA5760).
Step 2: 5,10-Methylenetetrahydrofolate <=> 5,10-Methenyltetrahydrofolate. 5,10-Methylenetetrahydrofolate + NADP+ <=> 5,10-Methenyltetrahydrofolate + NADPH (R01220, EC 1.5.1.5). Catalysed by methylenetetrahydrofolate dehydrogenase (NADP+) / methenyltetrahydrofolate cyclohydrolase: folD (MPNA0170).
Step 3: 5,10-Methenyltetrahydrofolate <=> 10-Formyltetrahydrofolate. 5,10-Methenyltetrahydrofolate + H2O <=> 10-Formyltetrahydrofolate + H+ (R01655, EC 3.5.4.9). Catalysed by methylenetetrahydrofolate dehydrogenase (NADP+) / methenyltetrahydrofolate cyclohydrolase: folD.
Step 4: 10-Formyltetrahydrofolate => Tetrahydrofolate. Reaction R00943. No gene is listed for this step.

## Further reactions
L-Glutamate => L-Glutamyl-tRNA(Glu). tRNA(Glu) + L-Glutamate + ATP <=> L-Glutamyl-tRNA(Glu) + Diphosphate + AMP (R05578, EC 6.1.1.17, 6.1.1.24). Catalysed by glutamyl-tRNA synthetase: gltX (MPNA6780).
Riboflavin => FMN. ATP + Riboflavin <=> ADP + FMN (R00549, EC 2.7.1.26). Catalysed by riboflavin kinase / FMN adenylyltransferase: ribF (MPNA1580).
FMN => FAD. ATP + FMN <=> Diphosphate + FAD (R00161, EC 2.7.7.2). Catalysed by riboflavin kinase / FMN adenylyltransferase: ribF.
Adenylyl-[sulfur-carrier protein] => Thiocarboxy-[sulfur-carrier protein]. [Enzyme]-S-sulfanylcysteine + Adenylyl-[sulfur-carrier protein] + Reduced acceptor <=> AMP + Thiocarboxy-[sulfur-carrier protein] + [Enzyme]-cysteine + Acceptor (R07461, EC 2.8.1.4). Catalysed by tRNA uracil 4-sulfurtransferase: thiI (MPNA5500).
Nicotinate D-ribonucleotide => Deamino-NAD+. ATP + Nicotinate D-ribonucleotide <=> Diphosphate + Deamino-NAD+ (R03005, EC 2.7.7.18). Catalysed by nicotinate-nucleotide adenylyltransferase: nadD (MPNA3360).
Deamino-NAD+ => NAD+. ATP + Deamino-NAD+ + Ammonia <=> AMP + Diphosphate + NAD+ (R00189, EC 6.3.1.5). Catalysed by NAD+ synthase: MPNA5620.
Dihydrofolate <=> Tetrahydrofolate. Tetrahydrofolate + NAD+ <=> Dihydrofolate + NADH + H+ (R00936, EC 1.5.1.3). Catalysed by dihydrofolate reductase: dhfR (MPNA3210).
Dihydrofolate <=> Tetrahydrofolate. Tetrahydrofolate + NADP+ <=> Dihydrofolate + NADPH + H+ (R00939, EC 1.5.1.3). Catalysed by dihydrofolate reductase: dhfR.
D-Glucose 1-phosphate => UDP-glucose. UTP + D-Glucose 1-phosphate <=> Diphosphate + UDP-glucose (R00289, EC 2.7.7.9). Catalysed by UTP--glucose-1-phosphate uridylyltransferase: gtaB (MPNA6670).
Dephospho-CoA => CoA. ATP + Dephospho-CoA <=> ADP + CoA (R00130, EC 2.7.1.24). Catalysed by dephospho-CoA kinase: coaE (MPNA3820).
AMP => ADP. ATP + AMP <=> 2 ADP (R00127, EC 2.7.4.3). Catalysed by adenylate kinase: adk (MPNA1850).
UMP <=> UDP. ATP + UMP <=> ADP + UDP (R00158, EC 2.7.4.22). Catalysed by uridylate kinase: pyrH (MPNA6320).
NAD+ => NADP+. ATP + NAD+ <=> ADP + NADP+ (R00104, EC 2.7.1.23). Catalysed by NAD+ kinase: ppnK (MPNA2670).
Dihydrofolate <=> Folate. Dihydrofolate + NAD+ <=> Folate + NADH + H+ (R02235, EC 1.5.1.3). Catalysed by dihydrofolate reductase: dhfR.
Folate => Tetrahydrofolate. Tetrahydrofolate + 2 NAD+ <=> Folate + 2 NADH + 2 H+ (R00937, EC 1.5.1.3). Catalysed by dihydrofolate reductase: dhfR.
Folate => Tetrahydrofolate. Tetrahydrofolate + 2 NADP+ <=> Folate + 2 NADPH + 2 H+ (R00940, EC 1.5.1.3). Catalysed by dihydrofolate reductase: dhfR.
Dihydrofolate <=> Folate. Dihydrofolate + NADP+ <=> Folate + NADPH + H+ (R02236, EC 1.5.1.3). Catalysed by dihydrofolate reductase: dhfR.
Enzyme N6-(dihydrolipoyl)lysine <=> Enzyme N6-(lipoyl)lysine. Enzyme N6-(dihydrolipoyl)lysine + NAD+ <=> Enzyme N6-(lipoyl)lysine + NADH + H+ (R07618, EC 1.8.1.4). Catalysed by dihydrolipoyl dehydrogenase: pdhD (MPNA3900).
L-Methionine => S-Adenosyl-L-methionine. Orthophosphate + Diphosphate + S-Adenosyl-L-methionine <=> ATP + L-Methionine + H2O (R00177, EC 2.5.1.6). Catalysed by S-adenosylmethionine synthetase: metK (MPNA0600).
Octanoic acid => [Lipoyl-carrier protein E2]-N6-octanoyl-L-lysine. ATP + Octanoic acid + Lipoyl-carrier protein E2 <=> [Lipoyl-carrier protein E2]-N6-octanoyl-L-lysine + AMP + Diphosphate (R12429, EC 6.3.1.20). Catalysed by lipoate---protein ligase: lplA (MPNA3890).
7,8-Dihydrobiopterin => Tetrahydrobiopterin. Tetrahydrobiopterin + NADP+ <=> 7,8-Dihydrobiopterin + NADPH + H+ (R11765, EC 1.5.1.3). Catalysed by dihydrofolate reductase: dhfR.

This pathway is Biosynthesis of cofactors - Mycoplasmoides pneumoniae 309.
KEGG pathway mpm01240
Class: Pathway map
